Reactions with no subsystem in Malacoplasma penetrans HF-2
Subsystem of KBase model GCF_000011225.1, a genome-scale metabolic model of Malacoplasma penetrans HF-2. It holds 166 reactions and 116 genes.

1. DNA replication
   => DNA replication  (cytosol)
   Genes: MYPE_RS00580 and MYPE_RS00005 and MYPE_RS05380 and MYPE_RS02180 and MYPE_RS00195 and MYPE_RS00020 and MYPE_RS03365 and MYPE_RS02525 and MYPE_RS00025 and MYPE_RS04585 and MYPE_RS01030 and MYPE_RS05460 and MYPE_RS05340 and MYPE_RS05440 and MYPE_RS00960 and MYPE_RS00010

2. GramNegativeBiomass auto biomass
   35.5403 H2O + 40.1102 ATP + 0.00309647 NAD + 0.00309647 NADP + 0.00309647 CoA + 0.00309647 FAD + 0.00309647 Pyridoxal phosphate + 0.00309647 S-Adenosyl-L-methionine + 0.219088 L-Glutamate + 0.00309647 Heme + 0.00309647 Mn2+ + 0.50987 Glycine + 0.00309647 Zn2+ + 0.427934 L-Alanine + 0.135407 GTP + 0.285438 L-Lysine + 0.200831 L-Aspartate + 0.00309647 GSH + 0.00309647 Sulfate + 0.246697 L-Arginine + 0.0841036 CTP + 0.219088 L-Glutamine + 0.179456 L-Serine + 0.00309647 TPP + 0.00309647 Cu2+ + 0.127801 L-Methionine + 0.0908319 UTP + 0.00309647 Ca2+ + 0.0472019 L-Tryptophan + 0.154519 L-Phenylalanine + 0.120677 L-Tyrosine + 0.0761465 L-Cysteine + 0.00309647 Tetrahydrofolate + 0.00309647 Cl- + 0.375389 L-Leucine + 0.0238127 dATP + 0.00309647 Putrescine + 0.0792636 L-Histidine + 0.184355 L-Proline + 0.200831 L-Asparagine + 0.00309647 Co2+ + 0.352233 L-Valine + 0.211073 L-Threonine + 0.00309647 Calomide + 0.00309647 10-Formyltetrahydrofolate + 0.00309647 K+ + 0.00309647 Riboflavin + 0.00823669 dGTP + 0.00309647 Mg + 0.00309647 Spermidine + 0.241799 L-Isoleucine + 0.00309647 5-Methyltetrahydrofolate + 0.00823669 dCTP + 0.0238127 TTP + 0.00309647 Siroheme + 0.0250106 Bactoprenyl diphosphate + 0.00309647 Fe2+ + 0.00309647 fe3 + 0.00309647 ACP + 0.00309647 2-Demethylmenaquinone 8 + 0.0250106 core oligosaccharide lipid A + 0.00309647 Menaquinone 8 + 0.010648 phosphatidylethanolamine dioctadecanoyl + 0.010648 Phosphatidylglycerol dioctadecanoyl + 0.00309647 Ubiquinone-8 + 0.0250106 Peptidoglycan polymer (n subunits) + 0.010648 Diisoheptadecanoylphosphatidylethanolamine + 0.010648 Dianteisoheptadecanoylphosphatidylethanolamine + 0.010648 Diisoheptadecanoylphosphatidylglycerol + 0.010648 Dianteisoheptadecanoylphosphatidylglycerol + 0.010648 Stearoylcardiolipin (B. subtilis) + 0.010648 Isoheptadecanoylcardiolipin (B. subtilis) + 0.010648 Anteisoheptadecanoylcardiolipin (B. subtilis) + Protein biosynthesis + DNA replication + RNA transcription => 40 ADP + 39.9969 Phosphate + 0.484617 PPi + 40 H+ + 0.00309647 Dimethylbenzimidazole + 0.00309647 Cobinamide + Biomass + 0.00309647 apo-ACP + 0.0250106 Peptidoglycan polymer (n-1 subunits)  (cytosol)

3. Peptidoglycan subunit synthesis
   Undecaprenyl-diphospho-N-acetylmuramoyl--N-acetylglucosamine-L-ala-D-glu-meso-2-6-diaminopimeloyl-D-ala-D-ala + Peptidoglycan polymer (n-1 subunits) => Bactoprenyl diphosphate + Peptidoglycan polymer (n subunits)  (cytosol)

4. aminopeptidase, EC 3.4.13.18
   H2O + gly-asp-L <=> Glycine + L-Aspartate  (cytosol)
   Genes: MYPE_RS05100 or MYPE_RS04605 or MYPE_RS02065

5. Gly-Phe aminopeptidase, EC 3.4.11.2
   H2O + Gly-Phe <=> Glycine + L-Phenylalanine  (cytosol)
   Genes: MYPE_RS05100 or MYPE_RS04605 or MYPE_RS02065

6. aminopeptidase, EC 3.4.13.18
   H2O + L-alanylglycine <=> Glycine + L-Alanine  (cytosol)
   Genes: MYPE_RS05100 or MYPE_RS04605 or MYPE_RS02065

7. Gly-Try aminopeptidase, EC 3.4.11.2
   H2O + Gly-Tyr <=> Glycine + L-Tyrosine  (cytosol)
   Genes: MYPE_RS05100 or MYPE_RS04605 or MYPE_RS02065

8. aminopeptidase, EC 3.4.13.18
   H2O + Gly-Gln <=> Glycine + L-Glutamine  (cytosol)
   Genes: MYPE_RS05100 or MYPE_RS04605 or MYPE_RS02065

9. Gly-Cys aminopeptidase, EC 3.4.11.2
   H2O + Gly-Cys <=> Glycine + L-Cysteine  (cytosol)
   Genes: MYPE_RS05100 or MYPE_RS04605 or MYPE_RS02065

10. methionyl aminopeptidase
   H2O + gly-glu-L <=> L-Glutamate + Glycine  (cytosol)
   Genes: MYPE_RS05100 or MYPE_RS04605 or MYPE_RS02065

11. methionyl aminopeptidase
   H2O + ala-L-glu-L <=> L-Glutamate + L-Alanine  (cytosol)
   Genes: MYPE_RS05100 or MYPE_RS04605 or MYPE_RS02065

12. Carbamoyl-phosphate synthase arginine-specific large chain
   2 ADP + Phosphate + L-Glutamate + 3 H+ + Carbamoylphosphate => 2 H2O + 2 ATP + CO2 + L-Glutamine  (cytosol)

13. aminopeptidase, EC 3.4.13.18
   H2O + Ala-Gln <=> L-Alanine + L-Glutamine  (cytosol)
   Genes: MYPE_RS05100 or MYPE_RS04605 or MYPE_RS02065

14. methionyl aminopeptidase
   H2O + ala-L-Thr-L <=> L-Alanine + L-Threonine  (cytosol)
   Genes: MYPE_RS05100 or MYPE_RS04605 or MYPE_RS02065

15. aminopeptidase, EC 3.4.13.18
   H2O + ala-L-asp-L <=> L-Alanine + L-Aspartate  (cytosol)
   Genes: MYPE_RS05100 or MYPE_RS04605 or MYPE_RS02065

16. aminopeptidase, EC 3.4.13.18
   H2O + Ala-His <=> L-Alanine + L-Histidine  (cytosol)
   Genes: MYPE_RS05100 or MYPE_RS04605 or MYPE_RS02065

17. methionyl aminopeptidase
   H2O + H+ + met-L-ala-L <=> L-Alanine + L-Methionine  (cytosol)
   Genes: MYPE_RS05100 or MYPE_RS04605 or MYPE_RS02065

18. rxn00281, EC 2.3.1.-
   Acetyl-CoA + L-Alanine => CoA + 2-Amino-4-oxopentanoate  (cytosol)

19. aminopeptidase, EC 3.4.13.18
   H2O + Gly-Met <=> Glycine + L-Methionine  (cytosol)
   Genes: MYPE_RS05100 or MYPE_RS04605 or MYPE_RS02065

20. Gly-Leu aminopeptidase, EC 3.4.11.2
   H2O + Gly-Leu <=> Glycine + L-Leucine  (cytosol)
   Genes: MYPE_RS05100 or MYPE_RS04605 or MYPE_RS02065

21. methionyl aminopeptidase
   H2O + gly-asn-L <=> Glycine + L-Asparagine  (cytosol)
   Genes: MYPE_RS05100 or MYPE_RS04605 or MYPE_RS02065

22. Threonine dehydrogenase
   NADH + Acetate + Glycine + 2 H+ => H2O + NAD + L-Threonine  (cytosol)

23. Glycine:oxaloacetate aminotransferase, EC 2.6.1.35
   Oxaloacetate + Glycine => Glyoxalate + L-Aspartate  (cytosol)

24. stearoyl-cardiolipin synthase
   2 Phosphatidylglycerol dioctadecanoyl <=> Glycerol + Stearoylcardiolipin (B. subtilis)  (cytosol)
   Genes: MYPE_RS01465

25. isoheptadecanoyl-cardiolipin synthase
   2 Diisoheptadecanoylphosphatidylglycerol <=> Glycerol + Isoheptadecanoylcardiolipin (B. subtilis)  (cytosol)
   Genes: MYPE_RS01465

26. anteisoheptadecanoyl-cardiolipin synthase
   2 Dianteisoheptadecanoylphosphatidylglycerol <=> Glycerol + Anteisoheptadecanoylcardiolipin (B. subtilis)  (cytosol)
   Genes: MYPE_RS01465

27. myristoyl-cardiolipin synthase
   2 Phosphatidylglycerol ditetradecanoyl <=> Glycerol + Myristoylcardiolipin (B. subtilis)  (cytosol)
   Genes: MYPE_RS01465

28. isohexadecanoyl-cardiolipin synthase
   2 Diisohexadecanoylphosphatidylglycerol <=> Glycerol + Isohexadecanoylcardiolipin (B. subtilis)  (cytosol)
   Genes: MYPE_RS01465

29. isopentadecanoyl-cardiolipin synthase
   2 Diisopentadecanoylphosphatidylglycerol <=> Glycerol + Isopentadecanoylcardiolipin (B. subtilis)  (cytosol)
   Genes: MYPE_RS01465

30. palmitoyl-cardiolipin synthase
   2 Phosphatidylglycerol dihexadecanoyl <=> Glycerol + Palmitoylcardiolipin (B. subtilis)  (cytosol)
   Genes: MYPE_RS01465

31. isotetradecanoyl-cardiolipin synthase
   2 Diisotetradecanoylphosphatidylglycerol <=> Glycerol + Isotetradecanoylcardiolipin (B. subtilis)  (cytosol)
   Genes: MYPE_RS01465

32. anteisopentadecanoyl-cardiolipin synthase
   2 Dianteisopentadecanoylphosphatidylglycerol <=> Glycerol + Anteisopentadecanoylcardiolipin (B. subtilis)  (cytosol)
   Genes: MYPE_RS01465

33. anteisopentadecanoyl-glycerol-3-phosphate O-acyltransferase, EC 2.3.1.15
   Glycerol-3-phosphate + fa4coa => CoA + 1-anteisopentadecanoyl-sn-glycerol 3-phosphate  (cytosol)
   Genes: MYPE_RS01915 and MYPE_RS02120

34. anteisopentadecanoyl-1-acylglycerol-3-phosphate O-acyltransferase, EC 2.3.1.51
   fa4coa + 1-anteisopentadecanoyl-sn-glycerol 3-phosphate => CoA + H+ + 1,2-dianteisopentadecanoyl-sn-glycerol 3-phosphate  (cytosol)
   Genes: MYPE_RS05335

35. anteisopentadecanoyl-phosphatidate cytidylyltransferase, EC 2.7.7.41
   CTP + 1,2-dianteisopentadecanoyl-sn-glycerol 3-phosphate <=> PPi + H+ + CDP-1,2-dianteisopentadecanoylglycerol  (cytosol)
   Genes: MYPE_RS04900

36. anteisopentadecanoyl-CDPdiacylglycerol:sn-glycerol-3-phosphate 3-phosphatidyltransferase, EC 2.7.8.5
   Glycerol-3-phosphate + CDP-1,2-dianteisopentadecanoylglycerol <=> CMP + Dianteisopentadecanoylphosphatidylglycerophosphate  (cytosol)
   Genes: MYPE_RS02135

37. anteisopentadecanoyl-Diacylglycerol kinase, EC 2.7.1.107
   ATP + 1,2-Dianteisopentadecanoyl-sn-glycerol <=> ADP + 1,2-dianteisopentadecanoyl-sn-glycerol 3-phosphate  (cytosol)
   Genes: MYPE_RS01740

38. anteisoheptadecanoyl-Diacylglycerol kinase, EC 2.7.1.107
   ATP + 1,2-Dianteisoheptadecanoyl-sn-glycerol <=> ADP + 1,2-dianteisoheptadecanoyl-sn-glycerol 3-phosphate  (cytosol)
   Genes: MYPE_RS01740

39. anteisoheptadecanoyl-phosphatidate cytidylyltransferase, EC 2.7.7.41
   CTP + 1,2-dianteisoheptadecanoyl-sn-glycerol 3-phosphate <=> PPi + H+ + CDP-1,2-dianteisoheptadecanoylglycerol  (cytosol)
   Genes: MYPE_RS04900

40. anteisoheptadecanoyl-CDPdiacylglycerol:sn-glycerol-3-phosphate 3-phosphatidyltransferase, EC 2.7.8.5
   Glycerol-3-phosphate + CDP-1,2-dianteisoheptadecanoylglycerol <=> CMP + Dianteisoheptadecanoylphosphatidylglycerophosphate  (cytosol)
   Genes: MYPE_RS02135

41. anteisoheptadecanoyl-Phosphatidylglycerophosphate phosphohydrolase, EC 3.1.3.27
   H2O + Dianteisoheptadecanoylphosphatidylglycerophosphate => Phosphate + H+ + Dianteisoheptadecanoylphosphatidylglycerol  (cytosol)

42. anteisoheptadecanoyl-CDPdiacylglycerol-serine O-phosphatidyltransferase, EC 2.7.8.8
   L-Serine + CDP-1,2-dianteisoheptadecanoylglycerol => CMP + 2 H+ + Dianteisoheptadecanoylphosphatidylserine  (cytosol)

43. anteisoheptadecanoyl-phosphatidylserine decarboxylase, EC 4.1.1.65
   2 H+ + Dianteisoheptadecanoylphosphatidylserine => CO2 + Dianteisoheptadecanoylphosphatidylethanolamine  (cytosol)

44. NAD kinase (dTTP), EC 2.7.1.23
   NAD + TTP <=> NADP + H+ + dTDP  (cytosol)
   Genes: MYPE_RS02410

45. methionyl aminopeptidase
   H2O + gly-pro-L => Glycine + L-Proline  (cytosol)
   Genes: MYPE_RS05100 or MYPE_RS04605 or MYPE_RS02065

46. isopentadecanoyl-Diacylglycerol kinase, EC 2.7.1.107
   ATP + 1,2-Diisopentadecanoyl-sn-glycerol <=> ADP + 1,2-diisopentadecanoyl-sn-glycerol 3-phosphate  (cytosol)
   Genes: MYPE_RS01740

47. isopentadecanoyl-phosphatidate cytidylyltransferase, EC 2.7.7.41
   CTP + 1,2-diisopentadecanoyl-sn-glycerol 3-phosphate <=> PPi + H+ + CDP-1,2-diisopentadecanoylglycerol  (cytosol)
   Genes: MYPE_RS04900

48. isopentadecanoyl-CDPdiacylglycerol:sn-glycerol-3-phosphate 3-phosphatidyltransferase, EC 2.7.8.5
   Glycerol-3-phosphate + CDP-1,2-diisopentadecanoylglycerol <=> CMP + Diisopentadecanoylphosphatidylglycerophosphate  (cytosol)
   Genes: MYPE_RS02135

49. stearoyl-1-acylglycerol-3-phosphate O-acyltransferase, EC 2.3.1.51
   H+ + strcoa + 1-octadecanoyl-sn-glycerol 3-phosphate => CoA + 1,2-dioctadecanoyl-sn-glycerol 3-phosphate  (cytosol)
   Genes: MYPE_RS05335

50. isopentadecanoyl-glycerol-3-phosphate O-acyltransferase, EC 2.3.1.15
   Glycerol-3-phosphate + fa3coa => CoA + 1-isopentadecanoyl-sn-glycerol 3-phosphate  (cytosol)
   Genes: MYPE_RS01915 and MYPE_RS02120

51. isopentadecanoyl-1-acylglycerol-3-phosphate O-acyltransferase, EC 2.3.1.51
   fa3coa + 1-isopentadecanoyl-sn-glycerol 3-phosphate => CoA + H+ + 1,2-diisopentadecanoyl-sn-glycerol 3-phosphate  (cytosol)
   Genes: MYPE_RS05335

52. guanylate kinase (GMP:dATP)
   H+ + dATP + GMP <=> GDP + dADP  (cytosol)
   Genes: MYPE_RS02930

53. RNA transcription
   => RNA transcription  (cytosol)
   Genes: MYPE_RS04300 and MYPE_RS00395 and MYPE_RS00550 and MYPE_RS00400 and MYPE_RS05320 and MYPE_RS01920 and MYPE_RS05080 and MYPE_RS00515

54. aldehyde dehydrogenase (aminoacetaldehyde, NAD)
   H2O + NAD + Aminoacetaldehyde => NADH + Glycine + 2 H+  (cytosol)
   Genes: MYPE_RS02165 and MYPE_RS02070

55. aminopeptidase, EC 3.4.13.18
   H2O + Ala-Leu => L-Alanine + L-Leucine  (cytosol)
   Genes: MYPE_RS05100 or MYPE_RS04605 or MYPE_RS02065

56. Protein biosynthesis
   => Protein biosynthesis  (cytosol)
   Genes: MYPE_RS05165 and MYPE_RS00250 and MYPE_RS00240 and MYPE_RS02975 and MYPE_RS00210 and MYPE_RS05090 and MYPE_RS05160 and MYPE_RS02140 and MYPE_RS05200 and MYPE_RS02980 and MYPE_RS00770 and MYPE_RS05210 and MYPE_RS05115 and MYPE_RS00130 and MYPE_RS05125 and MYPE_RS01085 and MYPE_RS05175 and MYPE_RS01490 and MYPE_RS05145 and MYPE_RS01090 and MYPE_RS05195 and MYPE_RS05300 and MYPE_RS05185 and MYPE_RS00575 and MYPE_RS02050 and MYPE_RS05325 and MYPE_RS00510 and MYPE_RS04330 and MYPE_RS02130 and MYPE_RS05120 and MYPE_RS00410 and MYPE_RS03175 and MYPE_RS02125 and MYPE_RS05150 and MYPE_RS00320 and MYPE_RS05205 and MYPE_RS04730 and MYPE_RS00110 and MYPE_RS02320 and MYPE_RS04720 and MYPE_RS02055 and MYPE_RS04705 and MYPE_RS02060 and MYPE_RS04540 and MYPE_RS05155 and MYPE_RS04760 and MYPE_RS05130 and MYPE_RS05075 and MYPE_RS03905 and MYPE_RS01495 and MYPE_RS04700 and MYPE_RS00405 and MYPE_RS00145 and MYPE_RS00520 and MYPE_RS04765 and MYPE_RS02400 and MYPE_RS05135 and MYPE_RS05085 and MYPE_RS04110 and MYPE_RS05140 and MYPE_RS05180 and MYPE_RS01430 and MYPE_RS02330 and MYPE_RS04955 and MYPE_RS04820 and MYPE_RS00150 and MYPE_RS05190 and MYPE_RS04390 and MYPE_RS01095

57. isohexadecanoyl-Diacylglycerol kinase, EC 2.7.1.107
   ATP + 1,2-Diisohexadecanoyl-sn-glycerol <=> ADP + 1,2-diisohexadecanoyl-sn-glycerol 3-phosphate  (cytosol)
   Genes: MYPE_RS01740

58. isohexadecanoyl-phosphatidate cytidylyltransferase, EC 2.7.7.41
   CTP + 1,2-diisohexadecanoyl-sn-glycerol 3-phosphate <=> PPi + H+ + CDP-1,2-diisohexadecanoylglycerol  (cytosol)
   Genes: MYPE_RS04900

59. isohexadecanoyl-CDPdiacylglycerol:sn-glycerol-3-phosphate 3-phosphatidyltransferase, EC 2.7.8.5
   Glycerol-3-phosphate + CDP-1,2-diisohexadecanoylglycerol <=> CMP + Diisohexadecanoylphosphatidylglycerophosphate  (cytosol)
   Genes: MYPE_RS02135

60. isoheptadecanoyl-Diacylglycerol kinase, EC 2.7.1.107
   ATP + 1,2-Diisoheptadecanoyl-sn-glycerol <=> ADP + 1,2-diisoheptadecanoyl-sn-glycerol 3-phosphate  (cytosol)
   Genes: MYPE_RS01740

61. isoheptadecanoyl-phosphatidate cytidylyltransferase, EC 2.7.7.41
   CTP + 1,2-diisoheptadecanoyl-sn-glycerol 3-phosphate <=> PPi + H+ + CDP-1,2-diisoheptadecanoylglycerol  (cytosol)
   Genes: MYPE_RS04900

62. isoheptadecanoyl-CDPdiacylglycerol:sn-glycerol-3-phosphate 3-phosphatidyltransferase, EC 2.7.8.5
   Glycerol-3-phosphate + CDP-1,2-diisoheptadecanoylglycerol <=> CMP + Diisoheptadecanoylphosphatidylglycerophosphate  (cytosol)
   Genes: MYPE_RS02135

63. isoheptadecanoyl-Phosphatidylglycerophosphate phosphohydrolase, EC 3.1.3.27
   H2O + Diisoheptadecanoylphosphatidylglycerophosphate => Phosphate + H+ + Diisoheptadecanoylphosphatidylglycerol  (cytosol)

64. isoheptadecanoyl-CDPdiacylglycerol-serine O-phosphatidyltransferase, EC 2.7.8.8
   L-Serine + CDP-1,2-diisoheptadecanoylglycerol => CMP + 2 H+ + Diisoheptadecanoylphosphatidylserine  (cytosol)

65. isoheptadecanoyl-phosphatidylserine decarboxylase, EC 4.1.1.65
   2 H+ + Diisoheptadecanoylphosphatidylserine => CO2 + Diisoheptadecanoylphosphatidylethanolamine  (cytosol)

66. isotetradecanoyl-glycerol-3-phosphate O-acyltransferase, EC 2.3.1.15
   Glycerol-3-phosphate + fa1coa => CoA + 1-isotetradecanoyl-sn-glycerol 3-phosphate  (cytosol)
   Genes: MYPE_RS01915 and MYPE_RS02120

67. isotetradecanoyl-1-acylglycerol-3-phosphate O-acyltransferase, EC 2.3.1.51
   fa1coa + 1-isotetradecanoyl-sn-glycerol 3-phosphate => CoA + H+ + 1,2-diisotetradecanoyl-sn-glycerol 3-phosphate  (cytosol)
   Genes: MYPE_RS05335

68. isotetradecanoyl-phosphatidate cytidylyltransferase, EC 2.7.7.41
   CTP + 1,2-diisotetradecanoyl-sn-glycerol 3-phosphate <=> PPi + H+ + CDP-1,2-diisotetradecanoylglycerol  (cytosol)
   Genes: MYPE_RS04900

69. isotetradecanoyl-CDPdiacylglycerol:sn-glycerol-3-phosphate 3-phosphatidyltransferase, EC 2.7.8.5
   Glycerol-3-phosphate + CDP-1,2-diisotetradecanoylglycerol <=> CMP + Diisotetradecanoylphosphatidylglycerophosphate  (cytosol)
   Genes: MYPE_RS02135

70. isotetradecanoyl-Diacylglycerol kinase, EC 2.7.1.107
   ATP + 1,2-Diisotetradecanoyl-sn-glycerol <=> ADP + 1,2-diisotetradecanoyl-sn-glycerol 3-phosphate  (cytosol)
   Genes: MYPE_RS01740

71. myristoyl-glycerol-3-phosphate O-acyltransferase, EC 2.3.1.15
   Glycerol-3-phosphate + Myristoyl-CoA => CoA + 1-tetradecanoyl-sn-glycerol 3-phosphate  (cytosol)
   Genes: MYPE_RS01915 and MYPE_RS02120

72. myristoyl-1-acylglycerol-3-phosphate O-acyltransferase, EC 2.3.1.51
   H+ + Myristoyl-CoA + 1-tetradecanoyl-sn-glycerol 3-phosphate => CoA + 1,2-ditetradecanoyl-sn-glycerol 3-phosphate  (cytosol)
   Genes: MYPE_RS05335

73. rxn04132
   H2O + 5-Hydroxyisourate => CO2 + H+ + (R)-Allantoin  (cytosol)

74. isohexadecanoyl-glycerol-3-phosphate O-acyltransferase, EC 2.3.1.15
   Glycerol-3-phosphate + fa6coa => CoA + 1-isohexadecanoyl-sn-glycerol 3-phosphate  (cytosol)
   Genes: MYPE_RS01915 and MYPE_RS02120

75. isohexadecanoyl-1-acylglycerol-3-phosphate O-acyltransferase, EC 2.3.1.51
   fa6coa + 1-isohexadecanoyl-sn-glycerol 3-phosphate => CoA + H+ + 1,2-diisohexadecanoyl-sn-glycerol 3-phosphate  (cytosol)
   Genes: MYPE_RS05335

76. D-mannose-6-phosphate aldose-ketose-isomerase, EC 5.3.1.8
   D-mannose-6-phosphate <=> D-fructose-6-phosphate  (cytosol)
   Genes: MYPE_RS03985

77. D-glucose-6-phosphate aldose-ketose-isomerase, EC 5.3.1.9
   D-glucose-6-phosphate <=> D-fructose-6-phosphate  (cytosol)
   Genes: MYPE_RS02450

78. beta-glucosidase (methyl-alpha-D-glucoside), EC 3.2.1.21
   H2O + alpha-Methyl-D-glucoside <=> D-Glucose + Methanol  (cytosol)
   Genes: MYPE_RS02390 and MYPE_RS02385

79. beta-glucosidase, EC 3.2.1.21
   H2O + beta-Methylglucoside <=> D-Glucose + Methanol  (cytosol)
   Genes: MYPE_RS02390 and MYPE_RS02385

80. glycerol-3-phosphate: acyl-coa acyltransferase (16:0), EC 2.3.1.15
   H+ + Glycerol-3-phosphate + Palmitoyl-CoA => CoA + 1-hexadecanoyl-sn-glycerol 3-phosphate  (cytosol)
   Genes: MYPE_RS01915 and MYPE_RS02120

81. palmitoyl-1-acylglycerol-3-phosphate O-acyltransferase, EC 2.3.1.51
   Palmitoyl-CoA + 1-hexadecanoyl-sn-glycerol 3-phosphate => CoA + 1,2-dihexadecanoyl-sn-glycerol 3-phosphate  (cytosol)
   Genes: MYPE_RS05335

82. Dihydrolipoamide:NAD+ oxidoreductase, EC 1.8.1.4
   NAD + Dihydrolipoamide <=> NADH + H+ + Lipoamide  (cytosol)
   Genes: MYPE_RS02665

83. 6-phospho-beta-D-glucosyl-(1->4)-D-glucose 6-phosphoglucohydrolase, EC 3.2.1.86
   H2O + cellobiose 6-phoshate => D-Glucose + D-glucose-6-phosphate  (cytosol)
   Genes: MYPE_RS02390 and MYPE_RS02385

84. rxn04133
   H2O + 5-Hydroxyisourate => CO2 + H+ + Allantoin  (cytosol)

85. Nomega,Nomega'-dimethyl-L-arginine dimethylamidohydrolase, EC 3.5.3.18
   H2O + NG,NG-Dimethyl-L-arginine => Citrulline + (CH3)2NH  (cytosol)
   Genes: MYPE_RS00795

86. L-Arginine,NADPH:oxygen oxidoreductase (nitric-oxide-forming), EC 1.14.13.39
   2 H2O + NADP + H+ + 2 Citrulline + 2 NO => NADPH + 3 O2 + 2 L-Arginine  (cytosol)

87. coproporphyrinogen oxidase
   2 O2 + 2 H+ + CoproporphyrinogenIII => 2 CO2 + 2 H2O2 + ProtoporphyrinogenIX  (cytosol)

88. 2-octaprenyl-6-methoxyphenol hydroxylase
   O2 + 2-Octaprenyl-6-methoxyphenol => H2O + 2-Octaprenyl-6-methoxy-1,4-benzoquinone  (cytosol)

89. (3R)-3-Hydroxypalmitoyl-[acyl-carrier-protein] hydro-lyase
   H2O + Tetradecenoyl-ACP => HMA  (cytosol)

90. rxn00050, EC 1.14.13.-
   2 Hydantoin-propionate => O2 + 2 H+ + 2 4-Imidazolone-5-propanoate  (cytosol)

91. (S)-2-Aceto-2-hydroxybutanoate pyruvate-lyase (carboxylating), EC 2.2.1.6
   2-Oxobutyrate + 2-Hydroxyethyl-ThPP => TPP + 2-Aceto-2-hydroxybutanoate  (cytosol)

92. L-aspartate:NAD+ oxidoreductase (deaminating), EC 1.4.1.21
   NADH + NH3 + Oxaloacetate + H+ => H2O + NAD + L-Aspartate  (cytosol)

93. menaquinone biosynthesis protein-related, EC 2.5.1.64, 4.1.1.71, 4.1.3.-
   2-Oxoglutarate + H+ + Isochorismate => CO2 + Pyruvate + SHCHC  (cytosol)

94. 3-deoxy-D-manno-octulosonate D-arabinose-lyase (pyruvate-forming), EC 4.1.2.23
   Pyruvate + D-Arabinose => KDO  (cytosol)

95. 2-Acetolactate pyruvate-lyase (carboxylating), EC 2.2.1.6
   Pyruvate + 2-Hydroxyethyl-ThPP => TPP + ALCTT  (cytosol)

96. 2-Acetolactate carboxy-lyase, EC 4.1.1.5
   H+ + ALCTT => CO2 + ACTN  (cytosol)
   Genes: MYPE_RS03235

97. citrate oxaloacetate-lyase (forming acetate from the pro-S carboxymethyl group of citrate), EC 4.1.3.6
   Acetate + Oxaloacetate => Citrate  (cytosol)

98. citrate hydroxymutase, EC 4.2.1.3
   Citrate => Isocitrate  (cytosol)

99. Nitrogen:(NAD) oxidoreductase (N2O-forming), EC 1.7.99.6
   H2O + NAD + N2 => NADH + H+ + Nitrous oxide  (cytosol)

100. Allantoin amidohydrolase, EC 3.5.2.5
   Allantoate => H2O + Allantoin  (cytosol)

101. 4-hydroxy-benzyl-alcohol dehydrogenase
   NAD + 4-Hydroxy-benzylalcohol => NADH + H+ + p-Hydroxybenzaldehyde  (cytosol)

102. Enoyl-CoA hydratase/aldolase
   Acetyl-CoA + p-Hydroxybenzaldehyde => H2O + 4-Coumaroyl-CoA  (cytosol)

103. 2-octaprenylphenol hydroxylase
   O2 + 2 2-Octaprenylphenol => 2 2-Octaprenyl-6-hydroxyphenol  (cytosol)

104. rxn12008, EC 2.5.1.-
   Isopentenyldiphosphate + all-trans-Heptaprenyl diphosphate => PPi + H+ + Farnesylfarnesylgeraniol  (cytosol)

105. rxn12060
   2 S-Adenosyl-homocysteine + 2 H+ + Theophylline => 2 S-Adenosyl-L-methionine + XAN  (cytosol)

106. Nucleoside triphosphatase
   3 Phosphate + 3 H+ + Guanosine => 3 H2O + GTP  (cytosol)

107. 2-Aminobenzoate carboxy-lyase, EC 4.1.1.24
   H+ + Anthranilate => CO2 + Aniline  (cytosol)

108. 4-Aminobenzoate carboxy-lyase, EC 4.1.1.24
   CO2 + Aniline => H+ + ABEE  (cytosol)

109. isoheptadecanoyl-glycerol-3-phosphate O-acyltransferase, EC 2.3.1.15
   Glycerol-3-phosphate + fa11coa => CoA + 1-isoheptadecanoyl-sn-glycerol 3-phosphate  (cytosol)
   Genes: MYPE_RS01915 and MYPE_RS02120

110. isoheptadecanoyl-1-acylglycerol-3-phosphate O-acyltransferase, EC 2.3.1.51
   fa11coa + 1-isoheptadecanoyl-sn-glycerol 3-phosphate => CoA + H+ + 1,2-diisoheptadecanoyl-sn-glycerol 3-phosphate  (cytosol)
   Genes: MYPE_RS05335

111. anteisoheptadecanoyl-1-acylglycerol-3-phosphate O-acyltransferase, EC 2.3.1.51
   fa12coa + 1-anteisoheptadecanoyl-sn-glycerol 3-phosphate => CoA + H+ + 1,2-dianteisoheptadecanoyl-sn-glycerol 3-phosphate  (cytosol)
   Genes: MYPE_RS05335

112. anteisoheptadecanoyl-glycerol-3-phosphate O-acyltransferase, EC 2.3.1.15
   Glycerol-3-phosphate + fa12coa => CoA + 1-anteisoheptadecanoyl-sn-glycerol 3-phosphate  (cytosol)
   Genes: MYPE_RS01915 and MYPE_RS02120

113. hydrogen peroxide reductase (thioredoxin), EC 1.11.1.-
   H2O2 + trdrd => 2 H2O + trdox  (cytosol)
   Genes: MYPE_RS00895 and MYPE_RS01690

114. acetyl-phosphate ammonia:thioredoxin disulfide oxidoreductase(glycine-forming), EC 1.21.4.2
   H2O + NH3 + Acetylphosphate + trdox => Phosphate + Glycine + H+ + trdrd  (cytosol)

115. 10-methyl-trans-dodec-2-enoyl-ACP:NAD+ oxidoreductase (A-specific), EC 1.3.1.0
   NADH + H+ + 10-methyl-trans-dodec-2-enoyl-ACP => NAD + 10-methyl-dodecanoyl-ACP  (cytosol)

116. 10-methyl-dodecanoyl-ACP:malonyl-[acyl-carrier-protein] C-acyltransferase (decarboxylating), EC 2.3.1.0
   Malonyl-acyl-carrierprotein- + 10-methyl-dodecanoyl-ACP => CO2 + ACP + 12-methyl-3-oxo-tetra-decanoyl-ACP  (cytosol)

117. 3-methylbutanoyl-CoA:[acyl-carrier-protein] transferase, EC 2.3.1.0
   Isovaleryl-CoA + ACP => CoA + H+ + isovaleryl-ACP  (cytosol)

118. 3-methylbutanoyl-ACP:malonyl-[acyl-carrier-protein] C-acyltransferase (decarboxylating), EC 2.3.1.0
   Malonyl-acyl-carrierprotein- + isovaleryl-ACP => CO2 + ACP + 5-methyl-3-oxo-hexanoyl-ACP  (cytosol)

119. 2-methylbutanoyl-CoA:[acyl-carrier-protein] transferase, EC 2.3.1.0
   2-Methylbutyryl-CoA + ACP => CoA + H+ + 2-methylbutyryl-ACP  (cytosol)

120. 4-methyl-3-oxo-hexanoyl-ACP:malonyl-[acyl-carrier-protein] C-acyltransferase (decarboxylating), EC 2.3.1.0
   Malonyl-acyl-carrierprotein- + 2-methylbutyryl-ACP => CO2 + ACP + 4-methyl-3-oxo-hexanoyl-ACP  (cytosol)

121. 4-methyl-3-oxo-hexanoyl-ACP:NADP+ oxidoreductase, EC 1.1.1.0
   NADPH + H+ + 4-methyl-3-oxo-hexanoyl-ACP => NADP + 4-methyl-3-hydroxy-hexanoyl-ACP  (cytosol)

122. 4-methyl-3-hydroxy-hexanoyl-ACP hydro-lyase, EC 4.2.1.0
   4-methyl-3-hydroxy-hexanoyl-ACP => H2O + 4-methyl-trans-hex-2-enoyl-ACP  (cytosol)

123. 4-methyl-trans-hex-2-enoyl-ACP:NAD+ oxidoreductase (A-specific), EC 1.3.1.0
   NADH + H+ + 4-methyl-trans-hex-2-enoyl-ACP => NAD + 4-methyl-hexanoyl-ACP  (cytosol)

124. 4-methyl-hexanoyl-ACP:malonyl-[acyl-carrier-protein] C-acyltransferase (decarboxylating), EC 2.3.1.0
   Malonyl-acyl-carrierprotein- + 4-methyl-hexanoyl-ACP => CO2 + ACP + 6-methyl-3-oxo-octanoyl-ACP  (cytosol)

125. 6-methyl-3-oxo-octanoyl-ACP:NADP+ oxidoreductase, EC 1.1.1.0
   NADPH + H+ + 6-methyl-3-oxo-octanoyl-ACP => NADP + 6-methyl-3-hydroxy-octanoyl-ACP  (cytosol)

126. 6-methyl-3-hydroxy-octanoyl-ACP hydro-lyase, EC 4.2.1.0
   6-methyl-3-hydroxy-octanoyl-ACP => H2O + 6-methyl-trans-oct-2-enoyl-ACP  (cytosol)

127. 6-methyl-trans-oct-2-enoyl-ACP:NAD+ oxidoreductase (A-specific), EC 1.3.1.0
   NADH + H+ + 6-methyl-trans-oct-2-enoyl-ACP => NAD + 6-methyl-octanoyl-ACP  (cytosol)

128. 6-methyl-octanoyl-ACP:malonyl-[acyl-carrier-protein] C-acyltransferase (decarboxylating), EC 2.3.1.0
   Malonyl-acyl-carrierprotein- + 6-methyl-octanoyl-ACP => CO2 + ACP + 8-methyl-3-oxo-decanoyl-ACP  (cytosol)

129. 8-methyl-3-oxo-decanoyl-ACP:NADP+ oxidoreductase, EC 1.1.1.0
   NADPH + H+ + 8-methyl-3-oxo-decanoyl-ACP => NADP + 8-methyl-3-hydroxy-decanoyl-ACP  (cytosol)

130. 8-methyl-3-hydroxy-decanoyl-ACP hydro-lyase, EC 4.2.1.0
   8-methyl-3-hydroxy-decanoyl-ACP => H2O + 8-methyl-trans-dec-2-enoyl-ACP  (cytosol)

131. 8-methyl-trans-dec-2-enoyl-ACP:NAD+ oxidoreductase (A-specific), EC 1.3.1.0
   NADH + H+ + 8-methyl-trans-dec-2-enoyl-ACP => NAD + 8-methyl-decanoyl-ACP  (cytosol)

132. 8-methyl-decanoyl-ACP:malonyl-[acyl-carrier-protein] C-acyltransferase (decarboxylating), EC 2.3.1.0
   Malonyl-acyl-carrierprotein- + 8-methyl-decanoyl-ACP => CO2 + ACP + 10-methyl-3-oxo-dodecanoyl-ACP  (cytosol)

133. 10-methyl-3-oxo-dodecanoyl-ACP:NADP+ oxidoreductase, EC 1.1.1.0
   NADPH + H+ + 10-methyl-3-oxo-dodecanoyl-ACP => NADP + 10-methyl-3-hydroxy-dodecanoyl-ACP  (cytosol)

134. 10-methyl-3-hydroxy-dodecanoyl-ACP hydro-lyase, EC 4.2.1.0
   10-methyl-3-hydroxy-dodecanoyl-ACP => H2O + 10-methyl-trans-dodec-2-enoyl-ACP  (cytosol)

135. 5-methyl-3-oxo-hexanoyl-ACP:NADP+ oxidoreductase, EC 1.1.1.0
   NADPH + H+ + 5-methyl-3-oxo-hexanoyl-ACP => NADP + 5-methyl-3-hydroxy-hexanoyl-ACP  (cytosol)

136. 5-methyl-3-hydroxy-hexanoyl-ACP hydro-lyase, EC 4.2.1.0
   5-methyl-3-hydroxy-hexanoyl-ACP => H2O + 5-methyl-trans-hex-2-enoyl-ACP  (cytosol)

137. 5-methyl-trans-hex-2-enoyl-ACP:NADP+ oxidoreductase (A-specific), EC 1.3.1.0
   NADPH + H+ + 5-methyl-trans-hex-2-enoyl-ACP => NADP + 5-methyl-hexanoyl-ACP  (cytosol)

138. 5-methyl-hexanoyl-ACP:malonyl-[acyl-carrier-protein] C-acyltransferase (decarboxylating), EC 2.3.1.0
   Malonyl-acyl-carrierprotein- + 5-methyl-hexanoyl-ACP => CO2 + ACP + 7-methyl-3-oxo-octanoyl-ACP  (cytosol)

139. 7-methyl-3-oxo-octanoyl-ACP:NADP+ oxidoreductase, EC 1.1.1.0
   NADPH + H+ + 7-methyl-3-oxo-octanoyl-ACP => NADP + 7-methyl-3-hydroxy-octanoyl-ACP  (cytosol)

140. 7-methyl-3-hydroxy-octanoyl-ACP hydro-lyase, EC 4.2.1.0
   7-methyl-3-hydroxy-octanoyl-ACP => H2O + 7-methyl-trans-oct-2-enoyl-ACP  (cytosol)

141. 7-methyl-trans-oct-2-enoyl-ACP:NADP+ oxidoreductase (A-specific), EC 1.3.1.0
   NADPH + H+ + 7-methyl-trans-oct-2-enoyl-ACP => NADP + 7-methyl-octanoyl-ACP  (cytosol)

142. 7-methyl-octanoyl-ACP:malonyl-[acyl-carrier-protein] C-acyltransferase (decarboxylating), EC 2.3.1.0
   Malonyl-acyl-carrierprotein- + 7-methyl-octanoyl-ACP => CO2 + ACP + 9-methyl-3-oxo-decanoyl-ACP  (cytosol)

143. 9-methyl-3-oxo-decanoyl-ACP:NADP+ oxidoreductase, EC 1.1.1.0
   NADPH + H+ + 9-methyl-3-oxo-decanoyl-ACP => NADP + 9-methyl-3-hydroxy-decanoyl-ACP  (cytosol)

144. 9-methyl-3-hydroxy-decanoyl-ACP hydro-lyase, EC 4.2.1.0
   9-methyl-3-hydroxy-decanoyl-ACP => H2O + 9-methyl-trans-dec-2-enoyl-ACP  (cytosol)

145. 9-methyl-trans-dec-2-enoyl-ACP:NADP+ oxidoreductase (A-specific), EC 1.3.1.0
   NADPH + H+ + 9-methyl-trans-dec-2-enoyl-ACP => NADP + 9-methyl-decanoyl-ACP  (cytosol)

146. 9-methyl-decanoyl-ACP:malonyl-[acyl-carrier-protein] C-acyltransferase (decarboxylating), EC 2.3.1.0
   Malonyl-acyl-carrierprotein- + 9-methyl-decanoyl-ACP => CO2 + ACP + 11-methyl-3-oxo-dodecanoyl-ACP  (cytosol)

147. 11-methyl-3-oxo-dodecanoyl-ACP:NADP+ oxidoreductase, EC 1.1.1.0
   NADPH + H+ + 11-methyl-3-oxo-dodecanoyl-ACP => NADP + 11-methyl-3-hydroxy-dodecanoyl-ACP  (cytosol)

148. 11-methyl-3-hydroxy-dodecanoyl-ACP hydro-lyase, EC 4.2.1.0
   11-methyl-3-hydroxy-dodecanoyl-ACP => H2O + 11-methyl-trans-dodec-2-enoyl-ACP  (cytosol)

149. 11-methyl-trans-dodec-2-enoyl-ACP:NADP+ oxidoreductase (A-specific), EC 1.3.1.0
   NADPH + H+ + 11-methyl-trans-dodec-2-enoyl-ACP => NADP + 11-methyl-dodecanoyl-ACP  (cytosol)

150. 11-methyl-dodecanoyl-ACP:malonyl-[acyl-carrier-protein] C-acyltransferase (decarboxylating), EC 2.3.1.0
   Malonyl-acyl-carrierprotein- + 11-methyl-dodecanoyl-ACP => CO2 + ACP + 13-methyl-3-oxo-tetra-decanoyl-ACP  (cytosol)

151. 13-methyl-3-oxo-tetra-decanoyl-ACP:NADP+ oxidoreductase, EC 1.1.1.0
   NADPH + H+ + 13-methyl-3-oxo-tetra-decanoyl-ACP => NADP + 13-methyl-3-hydroxy-tetra-decanoyl-ACP  (cytosol)

152. 13-methyl-3-hydroxy-tetra-decanoyl-ACP hydro-lyase, EC 4.2.1.0
   13-methyl-3-hydroxy-tetra-decanoyl-ACP => H2O + 13-methyl-trans-tetra-dec-2-enoyl-ACP  (cytosol)

153. 13-methyl-trans-tetra-dec-2-enoyl-ACP:NAD+ oxidoreductase (A-specific), EC 1.3.1.0
   NADH + H+ + 13-methyl-trans-tetra-dec-2-enoyl-ACP => NAD + 13-methyl-tetra-decanoyl-ACP  (cytosol)

154. 13-methyl-tetra-decanoyl-ACP:malonyl-[acyl-carrier-protein] C-acyltransferase (decarboxylating), EC 2.3.1.0
   Malonyl-acyl-carrierprotein- + 13-methyl-tetra-decanoyl-ACP => CO2 + ACP + 15-methyl-3-oxo-hexa-decanoyl-ACP  (cytosol)

155. 15-methyl-3-oxo-hexa-decanoyl-ACP:NADP+ oxidoreductase, EC 1.1.1.0
   NADPH + H+ + 15-methyl-3-oxo-hexa-decanoyl-ACP => NADP + 15-methyl-3-hydroxy-hexa-decanoyl-ACP  (cytosol)

156. 15-methyl-3-hydroxy-hexa-decanoyl-ACP hydro-lyase, EC 4.2.1.0
   15-methyl-3-hydroxy-hexa-decanoyl-ACP => H2O + 15-methyl-trans-hexa-dec-2-enoyl-ACP  (cytosol)

157. 15-methyl-trans-hexa-dec-2-enoyl-ACP:NAD+ oxidoreductase (A-specific), EC 1.3.1.0
   NADH + H+ + 15-methyl-trans-hexa-dec-2-enoyl-ACP => NAD + 15-methyl-hexa-decanoyl-ACP  (cytosol)

158. 15-methyl-hexa-decanoyl-ACP:[acyl-carrier-protein] transferase, EC 2.3.1.0
   CoA + 2 H+ + 15-methyl-hexa-decanoyl-ACP => fa11coa + ACP  (cytosol)

159. 12-methyl-3-oxo-tetra-decanoyl-ACP:NADP+ oxidoreductase, EC 1.1.1.0
   NADPH + H+ + 12-methyl-3-oxo-tetra-decanoyl-ACP => NADP + 12-methyl-3-hydroxy-tetra-decanoyl-ACP  (cytosol)

160. 12-methyl-3-hydroxy-tetra-decanoyl-ACP hydro-lyase, EC 4.2.1.0
   12-methyl-3-hydroxy-tetra-decanoyl-ACP => H2O + 12-methyl-trans-tetra-dec-2-enoyl-ACP  (cytosol)

161. 12-methyl-trans-tetra-dec-2-enoyl-ACP:NAD+ oxidoreductase (A-specific), EC 1.3.1.0
   NADH + H+ + 12-methyl-trans-tetra-dec-2-enoyl-ACP => NAD + 12-methyl-tetra-decanoyl-ACP  (cytosol)

162. 12-methyl-tetra-decanoyl-ACP:malonyl-[acyl-carrier-protein] C-acyltransferase (decarboxylating), EC 2.3.1.0
   Malonyl-acyl-carrierprotein- + 12-methyl-tetra-decanoyl-ACP => CO2 + ACP + 14-methyl-3-oxo-hexa-decanoyl-ACP  (cytosol)

163. 14-methyl-3-oxo-hexa-decanoyl-ACP:NADP+ oxidoreductase, EC 1.1.1.0
   NADPH + H+ + 14-methyl-3-oxo-hexa-decanoyl-ACP => NADP + 14-methyl-3-hydroxy-hexa-decanoyl-ACP  (cytosol)

164. 14-methyl-3-hydroxy-hexa-decanoyl-ACP hydro-lyase, EC 4.2.1.0
   14-methyl-3-hydroxy-hexa-decanoyl-ACP => H2O + 14-methyl-trans-hexa-dec-2-enoyl-ACP  (cytosol)

165. 14-methyl-trans-hexa-dec-2-enoyl-ACP:NAD+ oxidoreductase (A-specific), EC 1.3.1.0
   NADH + H+ + 14-methyl-trans-hexa-dec-2-enoyl-ACP => NAD + 14-methyl-hexa-decanoyl-ACP  (cytosol)

166. 14-methyl-hexa-decanoyl-ACP:[acyl-carrier-protein] transferase, EC 2.3.1.0
   CoA + 2 H+ + 14-methyl-hexa-decanoyl-ACP => fa12coa + ACP  (cytosol)

Genes: MYPE_RS00580, MYPE_RS00005, MYPE_RS05380, MYPE_RS02180, MYPE_RS00195, MYPE_RS00020, MYPE_RS03365, MYPE_RS02525, MYPE_RS00025, MYPE_RS04585, MYPE_RS01030, MYPE_RS05460, MYPE_RS05340, MYPE_RS05440, MYPE_RS00960, MYPE_RS00010, MYPE_RS05100, MYPE_RS04605, MYPE_RS02065, MYPE_RS01465, MYPE_RS02135, MYPE_RS01915, MYPE_RS02120, MYPE_RS04900, MYPE_RS01740, MYPE_RS05335, MYPE_RS03235, MYPE_RS02410, MYPE_RS02930, MYPE_RS04300, MYPE_RS00395, MYPE_RS00550, MYPE_RS00400, MYPE_RS05320, MYPE_RS01920, MYPE_RS05080, MYPE_RS00515, MYPE_RS02165, MYPE_RS02070, MYPE_RS05165, MYPE_RS00250, MYPE_RS00240, MYPE_RS02975, MYPE_RS00210, MYPE_RS05090, MYPE_RS05160, MYPE_RS02140, MYPE_RS05200, MYPE_RS02980, MYPE_RS00770, MYPE_RS05210, MYPE_RS05115, MYPE_RS00130, MYPE_RS05125, MYPE_RS01085, MYPE_RS05175, MYPE_RS01490, MYPE_RS05145, MYPE_RS01090, MYPE_RS05195, MYPE_RS05300, MYPE_RS05185, MYPE_RS00575, MYPE_RS02050, MYPE_RS05325, MYPE_RS00510, MYPE_RS04330, MYPE_RS02130, MYPE_RS05120, MYPE_RS00410, MYPE_RS03175, MYPE_RS02125, MYPE_RS05150, MYPE_RS00320, MYPE_RS05205, MYPE_RS04730, MYPE_RS00110, MYPE_RS02320, MYPE_RS04720, MYPE_RS02055, MYPE_RS04705, MYPE_RS02060, MYPE_RS04540, MYPE_RS05155, MYPE_RS04760, MYPE_RS05130, MYPE_RS05075, MYPE_RS03905, MYPE_RS01495, MYPE_RS04700, MYPE_RS00405, MYPE_RS00145, MYPE_RS00520, MYPE_RS04765, MYPE_RS02400, MYPE_RS05135, MYPE_RS05085, MYPE_RS04110, MYPE_RS05140, MYPE_RS05180, MYPE_RS01430, MYPE_RS02330, MYPE_RS04955, MYPE_RS04820, MYPE_RS00150, MYPE_RS05190, MYPE_RS04390, MYPE_RS01095, MYPE_RS03985, MYPE_RS02390, MYPE_RS02385, MYPE_RS02450, MYPE_RS02665, MYPE_RS00795, MYPE_RS00895, MYPE_RS01690